Valine, leucine, and isoleucine metabolism in Bacillus subtilis subsp. subtilis str. 168
Subsystem of bh1_transposed_filled_constrained (YahyaFarooqi/AntiGEM), a genome-scale metabolic model of Bacillus subtilis subsp. subtilis str. 168. It holds 15 reactions and 14 genes.
The model file names no subsystems; reactions are grouped by the subsystem or pathway that their identifiers have in BiGG, VMH, KEGG or MetaCyc, so a group may be only a fragment of its pathway.

1. Acyl CoA dehydrogenase  isobutyryl CoA (ACOADH2), EC 1.3.99.2
   2 Isobutyryl-CoA + O2 → 2 2-Methylprop-2-enoyl-CoA + 2 H2O  (cytosol)
   Genes: ydbM or ldeJ or fadE

2. Dihydroxy-acid dehydratase (2,3-dihydroxy-3-methylbutanoate) (DHAD1), EC 4.2.1.9
   (R)-2,3-Dihydroxy-3-methylbutanoate → 3-Methyl-2-oxobutanoate + H2O  (cytosol)
   Genes: ilvD

3. 2-isopropylmalate synthase (IPPS), EC 2.3.3.13
   3-Methyl-2-oxobutanoate + Acetyl-CoA + H2O → 3-Carboxy-3-hydroxy-4-methylpentanoate + CoA + H+  (cytosol)
   Genes: leuA

4. 2-isopropylmalate hydratase (IPPMIb), EC 4.2.1.33
   2-Isopropylmaleate + H2O ⇌ 3-Carboxy-3-hydroxy-4-methylpentanoate  (cytosol)
   Genes: leuC and leuD

5. Valine transaminase (VALTA), EC 2.6.1.42, 2.6.1.6
   2-Oxoglutarate + L-Valine ⇌ 3-Methyl-2-oxobutanoate + L-Glutamate  (cytosol)
   Genes: ilvK or ilvE

6. Isoleucine transaminase (ILETA), EC 2.6.1.42
   2-Oxoglutarate + L-Isoleucine ⇌ (S)-3-Methyl-2-oxopentanoate + L-Glutamate  (cytosol)
   Genes: ilvE or ilvK

7. Leucine transaminase (LEUTA), EC 2.6.1.42, 2.6.1.6, 2.6.1.67
   2-Oxoglutarate + L-Leucine ⇌ 4-Methyl-2-oxopentanoate + L-Glutamate  (cytosol)
   Genes: ilvK or ilvE

8. 3-isopropylmalate dehydrogenase (IPMD), EC 1.1.1.85
   3-Carboxy-2-hydroxy-4-methylpentanoate + NAD+ → 3-Carboxy-4-methyl-2-oxopentanoate + H+ + NADH  (cytosol)
   Genes: leuB

9. 2-Oxo-4-methyl-3-carboxypentanoate decarboxylation (OMCDC), EC 1.1.1.85
   3-Carboxy-4-methyl-2-oxopentanoate + H+ → 4-Methyl-2-oxopentanoate + CO2  (cytosol)

10. 3-isopropylmalate dehydratase (IPPMIa), EC 4.2.1.33
   3-Carboxy-2-hydroxy-4-methylpentanoate ⇌ 2-Isopropylmaleate + H2O  (cytosol)
   Genes: leuC and leuD

11. Ketol-acid reductoisomerase (2,3-dihydroxy-3-methylbutanoate) (KARA1), EC 1.1.1.86, 1.1.1.383
   (R)-2,3-Dihydroxy-3-methylbutanoate + NADP+ ⇌ (S)-2-Acetolactate + H+ + NADPH  (cytosol)
   Genes: ilvC

12. Acetolactate synthase (ACLS), EC 2.2.1.6
   H+ + 2 Pyruvate → (S)-2-Acetolactate + CO2  (cytosol)
   Genes: (ilvB and ilvH) or alsS

13. 2-aceto-2-hydroxybutanoate synthase (ACHBS), EC 2.2.1.6
   2-Oxobutanoate + H+ + Pyruvate → (S)-2-Aceto-2-hydroxybutanoate + CO2  (cytosol)
   Genes: alsS or (ilvB and ilvH)

14. Ketol-acid reductoisomerase (2-Acetolactate) (KARA2), EC 1.1.1.86
   (S)-2-Aceto-2-hydroxybutanoate + H+ + NADPH ⇌ (R)-2,3-Dihydroxy-3-methylpentanoate + NADP+  (cytosol)
   Genes: ilvC

15. Dihydroxy-acid dehydratase (2,3-dihydroxy-3-methylpentanoate) (DHAD2), EC 4.2.1.9
   (R)-2,3-Dihydroxy-3-methylpentanoate → (S)-3-Methyl-2-oxopentanoate + H2O  (cytosol)
   Genes: ilvD